iEcDH1_1363 (pascalaldo/bigg_models_data): Reactions with no subsystem
Organism: an organism or community that the file does not name
5 reactions and 2 genes.

reaction | equation | compartment | EC | gene rule | PMID
Ec_biomass_iJO1366_WT_53p95M: E. coli biomass objective function (iJO1366) - WT - with 53.95 GAM estimate | 0.000674 Cu2+ [cytosol] + 0.002944 cardiolipin (tetrahexadecanoyl, n-C16:0) [periplasm] + 0.025612 dGTP [cytosol] + 0.024805 dTTP [cytosol] + 0.209121 GTP [cytosol] + 0.234232 L-Asparagine [cytosol] + 0.180021 L-Phenylalanine [cytosol] + 0.001345 two linked disacharide tripeptide murein units (uncrosslinked, middle of chain) [periplasm] + 0.000223 Adenosylcobalamin [cytosol] + 0.000324 Zinc [cytosol] + 3e-06 lipoate (protein bound) [cytosol] + 0.000223 Menaquinol 8 [cytosol] + 0.000223 2-Demethylmenaquinol 8 [cytosol] + 0.004439 Phosphatidylglycerol (dihexadec-9-enoyl, n-C16:1) [cytosol] + 7e-06 molybdopterin guanine dinucleotide [cytosol] + 0.129799 CTP [cytosol] + 0.012366 phosphatidylethanolamine (dihexadecanoyl, n-C16:0) [cytosol] + 0.595297 Glycine [cytosol] + 0.002288 Phosphatidylglycerol (dioctadec-11-enoyl, n-C18:1) [cytosol] + 2.5e-05 [2Fe-2S] iron-sulfur cluster [cytosol] + 0.246506 L-Threonine [cytosol] + 0.004126 Sulfate [cytosol] + 0.000248 [4Fe-4S] iron-sulfur cluster [cytosol] + 48.7529 H2O [cytosol] + 0.000223 5-Methyltetrahydrofolate [cytosol] + 0.209684 L-Serine [cytosol] + 4.5e-05 NADH [cytosol] + 0.234232 L-Aspartate [cytosol] + 0.499149 L-Alanine [cytosol] + 3.1e-05 Malonyl-CoA [cytosol] + 0.025612 dCTP [cytosol] + 0.005381 two linked disacharide tetrapeptide murein units (uncrosslinked, middle of chain) [periplasm] + 0.000112 NADP+ [cytosol] + 0.154187 Glycogen [cytosol] + 0.000335 NADPH [cytosol] + 0.333448 L-Lysine [cytosol] + 0.001787 NAD+ [cytosol] + 0.000279 Acetyl-CoA [cytosol] + 5.5e-05 Undecaprenyl diphosphate [cytosol] + 0.024805 dATP [cytosol] + 0.000223 Pyridoxal 5'-phosphate [cytosol] + 0.092056 L-Histidine [cytosol] + 0.140101 UTP [cytosol] + 0.000223 Reduced glutathione [cytosol] + 0.000223 FAD [cytosol] + 0.149336 L-Methionine [cytosol] + 0.001961 Phosphatidylglycerol (dioctadec-11-enoyl, n-C18:1) [periplasm] + 0.000658 Mn2+ [cytosol] + 0.214798 L-Proline [cytosol] + 0.007428 Fe3+ [cytosol] + 0.000605 two disacharide linked murein units, tripeptide crosslinked tetrapeptide (A2pm->D-ala) (middle of chain) [periplasm] + 0.000223 Enterochelin [cytosol] + 0.004892 Phosphatidylglycerol (dihexadecanoyl, n-C16:0) [periplasm] + 0.000168 CoA [cytosol] + 0.031798 phosphatidylethanolamine (dihexadecanoyl, n-C16:0) [periplasm] + 0.255712 L-Glutamine [cytosol] + 0.006744 Spermidine [cytosol] + 0.055234 L-Tryptophan [cytosol] + 0.005448 two disacharide linked murein units, tetrapeptide corsslinked tetrapeptide (A2pm->D-ala) (middle of chain) [periplasm] + 0.088988 L-Cysteine [cytosol] + 0.000223 Protoheme [cytosol] + 0.00229 cardiolipin (tetrahexadec-9-enoyl, n-C16:1) [periplasm] + 0.000223 Heme O [cytosol] + 0.000223 chorismate [cytosol] + 0.03327 Putrescine [cytosol] + 0.012379 Ammonium [cytosol] + 0.00118 cardiolipin (tetraoctadec-11-enoyl, n-C18:1) [periplasm] + 0.008253 magnesium [cytosol] + 2e-06 Biotin [cytosol] + 0.437778 L-Leucine [cytosol] + 9.8e-05 Succinyl-CoA [cytosol] + 0.012747 phosphatidylethanolamine (dioctadec-11-enoyl, n-C18:1) [periplasm] + 0.008151 core oligosaccharide lipid A [extracellular space] + 0.18569 potassium [cytosol] + 7e-06 molybdopterin cytosine dinucleotide [cytosol] + 0.004952 Calcium [cytosol] + 0.133993 L-Tyrosine [cytosol] + 0.000223 5,10-Methylenetetrahydrofolate [cytosol] + 0.000223 Ubiquinol-8 [cytosol] + 0.004957 phosphatidylethanolamine (dioctadec-11-enoyl, n-C18:1) [cytosol] + 0.003805 Phosphatidylglycerol (dihexadec-9-enoyl, n-C16:1) [periplasm] + 0.000673 three disacharide linked murein units (tetrapeptide crosslinked tetrapeptide (A2pm->D-ala) & tetrapeptide corsslinked tetrapeptide (A2pm->D-ala)) (middle of chain) [periplasm] + 0.000116 bis-molybdopterin guanine dinucleotide [cytosol] + 0.000223 Thiamine diphosphate [cytosol] + 0.255712 L-Glutamate [cytosol] + 0.28742 L-Arginine [cytosol] + 0.005707 Phosphatidylglycerol (dihexadecanoyl, n-C16:0) [cytosol] + 0.000223 S-Adenosyl-L-methionine [cytosol] + 0.000307 nickel [cytosol] + 0.000223 10-Formyltetrahydrofolate [cytosol] + 0.000223 Siroheme [cytosol] + 0.024732 phosphatidylethanolamine (dihexadec-9enoyl, n-C16:1) [periplasm] + 7e-06 Molybdate [cytosol] + 0.411184 L-Valine [cytosol] + 0.009618 phosphatidylethanolamine (dihexadec-9enoyl, n-C16:1) [cytosol] + 0.000223 Riboflavin [cytosol] + 0.282306 L-Isoleucine [cytosol] + 54.12 ATP [cytosol] + 0.000223 5,6,7,8-Tetrahydrofolate [cytosol] + 0.004952 Chloride [cytosol] + 0.006388 Fe2+ [cytosol] + 2.4e-05 Co2+ [cytosol] -> 53.9459 Phosphate [cytosol] + 0.749831 Diphosphate [cytosol] + 53.95 H+ [cytosol] + 53.95 ADP [cytosol] | several | - | - | -
Ec_biomass_iJO1366_core_53p95M: E. coli biomass objective function (iJO1366) - core - with 53.95 GAM estimate | 0.000709 Cu2+ [cytosol] + 0.026166 dTTP [cytosol] + 0.215096 GTP [cytosol] + 0.241055 L-Asparagine [cytosol] + 0.185265 L-Phenylalanine [cytosol] + 0.000341 Zinc [cytosol] + 0.045946 phosphatidylethanolamine (dihexadecanoyl, n-C16:0) [periplasm] + 0.133508 CTP [cytosol] + 0.017868 phosphatidylethanolamine (dihexadecanoyl, n-C16:0) [cytosol] + 0.612638 Glycine [cytosol] + 0.000223 Siroheme [cytosol] + 0.013894 two disacharide linked murein units, pentapeptide crosslinked tetrapeptide (A2pm->D-ala) (middle of chain) [periplasm] + 0.004338 Sulfate [cytosol] + 0.00026 [4Fe-4S] iron-sulfur cluster [cytosol] + 48.6015 H2O [cytosol] + 0.215792 L-Serine [cytosol] + 0.026166 dATP [cytosol] + 0.513689 L-Alanine [cytosol] + 0.027017 dCTP [cytosol] + 0.000447 NADP+ [cytosol] + 0.343161 L-Lysine [cytosol] + 0.295792 L-Arginine [cytosol] + 0.001831 NAD+ [cytosol] + 5.5e-05 Undecaprenyl diphosphate [cytosol] + 0.000223 Pyridoxal 5'-phosphate [cytosol] + 0.094738 L-Histidine [cytosol] + 0.221055 L-Proline [cytosol] + 0.153686 L-Methionine [cytosol] + 0.000691 Mn2+ [cytosol] + 0.007808 Fe3+ [cytosol] + 0.26316 L-Glutamine [cytosol] + 2.5e-05 Co2+ [cytosol] + 0.000223 2-Octaprenyl-6-hydroxyphenol [cytosol] + 0.005205 Calcium [cytosol] + 0.056843 L-Tryptophan [cytosol] + 0.09158 L-Cysteine [cytosol] + 0.000223 Protoheme [cytosol] + 0.450531 L-Leucine [cytosol] + 0.013013 Ammonium [cytosol] + 0.008675 magnesium [cytosol] + 0.137896 L-Tyrosine [cytosol] + 0.000576 CoA [cytosol] + 0.195193 potassium [cytosol] + 2e-06 Biotin [cytosol] + 0.000223 5,10-Methylenetetrahydrofolate [cytosol] + 0.000223 S-Adenosyl-L-methionine [cytosol] + 0.006715 Fe2+ [cytosol] + 0.241055 L-Aspartate [cytosol] + 0.000122 bis-molybdopterin guanine dinucleotide [cytosol] + 0.000223 Thiamine diphosphate [cytosol] + 0.26316 L-Glutamate [cytosol] + 0.027017 dGTP [cytosol] + 0.000323 nickel [cytosol] + 0.000223 10-Formyltetrahydrofolate [cytosol] + 2.6e-05 [2Fe-2S] iron-sulfur cluster [cytosol] + 0.02106 phosphatidylethanolamine (dihexadec-9enoyl, n-C16:1) [periplasm] + 7e-06 Molybdate [cytosol] + 0.019456 KDO(2)-lipid IV(A) [extracellular space] + 0.423162 L-Valine [cytosol] + 0.054154 phosphatidylethanolamine (dihexadec-9enoyl, n-C16:1) [cytosol] + 0.253687 L-Threonine [cytosol] + 0.000223 Riboflavin [cytosol] + 0.290529 L-Isoleucine [cytosol] + 0.144104 UTP [cytosol] + 54.1248 ATP [cytosol] + 0.000223 5,6,7,8-Tetrahydrofolate [cytosol] + 0.005205 Chloride [cytosol] + 0.000223 FAD [cytosol] -> 53.9457 Phosphate [cytosol] + 0.773903 Diphosphate [cytosol] + 53.95 H+ [cytosol] + 53.95 ADP [cytosol] | several | - | - | -
URFGTT | S-Adenosyl-L-methionine + 2-Octaprenyl-6-methoxy-1,4-benzoquinone -> 2-Octaprenyl-3-methyl-6-methoxy-1,4-benzoquinone + S-Adenosyl-L-homocysteine + H+ | cytosol | 2.1.1.163, 2.1.1.201 | EcDH1_4146 | -
DMALRED: (S)-Malate:(acceptor) oxidoreductase | L-Malate + FAD -> Oxaloacetate + FADH2 | cytosol | 1.1.5.4 | EcDH1_1448 | -
AMMQT8_2: S-adenosylmethione:2-demethylmenaquinone methyltransferase | S-Adenosyl-L-methionine + 2-Demethylmenaquinone 8 -> Menaquinone 8 + S-Adenosyl-L-homocysteine + H+ | cytosol | - | EcDH1_4146 | -

Genes: EcDH1_4146, EcDH1_1448